De Novo Triacylglycerol Biosynthesis TG(20:1(11Z)/22:2(13Z,16Z)/22:2(13Z,16Z)) (SMP0022857, PW023732)

Organism: Homo sapiens
Category: Metabolic

Reactions and transport:
1. NADH + Dihydroxyacetone phosphate + Hydrogen Ion => NAD + Glycerol 3-phosphate; catalysed by Glycerol-3-phosphate dehydrogenase [NAD(+)], cytoplasmic (GPD1)
2. Gondoyl-CoA + Glycerol 3-phosphate => Coenzyme A + LPA(20:1(11Z)/0:0); catalysed by Glycerol-3-phosphate acyltransferase 1, mitochondrial (GPAM)
3. LPA(20:1(11Z)/0:0) + Docosadienoyl-CoA => Coenzyme A + PA(20:1(11Z)/22:2(13Z,16Z)); catalysed by 1-acyl-sn-glycerol-3-phosphate acyltransferase alpha (AGPAT1)
4. PA(20:1(11Z)/22:2(13Z,16Z)) + Water => DG(20:1(11Z)/22:2(13Z,16Z)/0:0) + Phosphate; catalysed by Phosphatidate phosphatase LPIN1 (LPIN1)
5. DG(20:1(11Z)/22:2(13Z,16Z)/0:0) + Docosadienoyl-CoA => TG(20:1(11Z)/22:2(13Z,16Z)/22:2(13Z,16Z)) + Coenzyme A; catalysed by Diacylglycerol O-acyltransferase 1 (DGAT1)

Linked pathways:
Glycolysis via Dihydroxyacetone phosphate

Proteins:
Glycerol-3-phosphate acyltransferase 1, mitochondrial (GPAM, Q9HCL2); Glycerol-3-phosphate dehydrogenase [NAD(+)], cytoplasmic (GPD1, P21695); 1-acyl-sn-glycerol-3-phosphate acyltransferase alpha (AGPAT1, Q99943); Diacylglycerol O-acyltransferase 1 (DGAT1, O75907); Phosphatidate phosphatase LPIN1 (LPIN1, Q14693)

Metabolites:
Coenzyme A; DG(20:1(11Z)/22:2(13Z,16Z)/0:0); Dihydroxyacetone phosphate; Docosadienoyl-CoA; Glycerol 3-phosphate; Gondoyl-CoA; Hydrogen Ion; LPA(20:1(11Z)/0:0); NAD; NADH; PA(20:1(11Z)/22:2(13Z,16Z)); Phosphate; TG(20:1(11Z)/22:2(13Z,16Z)/22:2(13Z,16Z)); Water

Summary:
A triglyceride (TG, triacylglycerol, TAG, or triacylglyceride) is an ester derived from glycerol and three fatty acids. Triglycerides are the main constituents of body fat in humans and other animals, as well as vegetable fat. They are also present in the blood to enable the bidirectional transference of adipose fat and blood glucose from the liver, and are a major component of human skin oils. (Wikipedia) De novo biosynthesis of triglycerides is also known as the phosphatidic acid pathway, and it is mainly associated with the liver and adipose tissue. All membrane-localized enzymes are coloured dark green in the image. First, dihydroxyacetone phosphate (or glycerone phosphate) from glycolysis is used by the cytosolic enzyme glycerol-3-phosphate dehydrogenase [NAD(+)] to synthesize sn-glycerol 3-phosphate. Second, the mitochondrial outer membrane enzyme glycerol-3-phosphate acyltransferase esterifies an acyl-group to the sn-1 position of sn-glycerol 3-phosphate to form 1-acyl-sn-glycerol 3-phosphate (lysophosphatidic acid or LPA). The next three steps are localized to the endoplasmic reticulum membrane. The enzyme 1-acyl-sn-glycerol-3-phosphate acyltransferase converts LPA into phosphatidic acid (1,2-diacyl-sn-glycerol 3-phosphate) by esterifying an acyl-group to the sn-2 position of the glycerol backbone. Next, magnesium-dependent phosphatidate phosphatase catalyzes the conversion of phosphatidic acid into diacylglycerol. Last, the enzyme diacylglycerol O-acyltransferase synthesizes triacylglycerol from diacylglycerol and a fatty acyl-CoA.

References:
PMID 18238778, PMID 21873652, PMID 16214399, PMID 8944226, PMID 24549054, PMID 7772607, PMID 14702039, PMID 17974005